AGORA2 Escherichia coli P0304816 15: Phenylalanine metabolism
Organism: Escherichia coli P0304816 15
27 reactions and 29 genes.

- 3-hydroxycinnamic acid + proton + Nicotinamide adenine dinucleotide - reduced + O2 => 2,3-dihydroxicinnamic acid + Water + Nicotinamide adenine dinucleotide in the cytosol. 3-hydroxycinnamate hydroxylase (EC 1.14.13.-), encoded by ECP030481615_RS01795.
- 3-(3-hydroxy-phenyl)propionate + proton + Nicotinamide adenine dinucleotide - reduced + O2 => 3-(2,3-Dihydroxyphenyl)propanoate + Water + Nicotinamide adenine dinucleotide in the cytosol. 3-(3-hydroxy-phenyl)propionate hydroxylase (EC 1.14.13.-), encoded by ECP030481615_RS01795.
- trans-Cinnamate + proton + Nicotinamide adenine dinucleotide - reduced + O2 => cis-3-(3-carboxyethenyl)-3,5-cyclohexadiene-1,2-diol + Nicotinamide adenine dinucleotide in the cytosol. Cinnamate dioxygenase (EC 1.14.12.19, 1.14.12.-), encoded by ECP030481615_RS13685 or ECP030481615_RS13690.
- cis-3-(3-carboxyethenyl)-3,5-cyclohexadiene-1,2-diol + Nicotinamide adenine dinucleotide => 2,3-dihydroxicinnamic acid + proton + Nicotinamide adenine dinucleotide - reduced in the cytosol. 2,3-dihydroxycinnamate dehydrogenase (EC 1.3.1.87), encoded by ECP030481615_RS13700.
- D-Erythrose 4-phosphate + Water + Phosphoenolpyruvate => 2-Dehydro-3-deoxy-D-arabino-heptonate 7-phosphate + hydrogenphosphate in the cytosol. 3-deoxy-D-arabino-heptulosonate 7-phosphate synthetase (EC 4.1.2.15), encoded by unknown genes and (ECP030481615_RS12835 or ECP030481615_RS09325 or ECP030481615_RS14035).
- 2-Dehydro-3-deoxy-D-arabino-heptonate 7-phosphate => 3-Dehydroquinate + hydrogenphosphate in the cytosol. 3-dehydroquinate synthase (EC 4.2.3.4), encoded by ECP030481615_RS18435.
- 3-Dehydroquinate => 3-Dehydroshikimate + Water in the cytosol. 3-dehydroquinate dehydratase, irreversible (EC 4.2.1.10), encoded by ECP030481615_RS09260.
- 3-Dehydroshikimate + proton + Nicotinamide adenine dinucleotide phosphate - reduced <=> Nicotinamide adenine dinucleotide phosphate + Shikimate in the cytosol. shikimate dehydrogenase (EC 1.1.1.25), encoded by ECP030481615_RS18150 or ECP030481615_RS09255.
- ATP + Shikimate => ADP + proton + Shikimate 5-phosphate in the cytosol. shikimate kinase (EC 2.7.1.71), encoded by 1116191.3.3631_1.peg.
- Phosphoenolpyruvate + Shikimate 5-phosphate <=> 5-O-(1-Carboxyvinyl)-3-phosphoshikimate + hydrogenphosphate in the cytosol. 3-phosphoshikimate 1-carboxyvinyltransferase (EC 2.5.1.19), encoded by 1116191.3.914_6.peg.
- 5-O-(1-Carboxyvinyl)-3-phosphoshikimate => chorismate + hydrogenphosphate in the cytosol. chorismate synthase (EC 4.2.3.5), encoded by 1116191.3.2466_9.peg.
- chorismate => Prephenate in the cytosol. chorismate mutase (EC 5.4.99.5), encoded by 1116191.3.2755_10_13.peg or 1116191.3.2756_10_23.peg or 1116191.3.475_10.peg.
- L-Arogenate + Oxaloacetate <=> L-aspartate + Prephenate in the cytosol. L-arogenate:2-oxoglutarate aminotransferase (EC 2.6.1.57), encoded by 1116191.3.2158_20.peg or 1116191.3.4339_16.peg or 1116191.3.4720_21.peg or 1116191.3.934_21.peg.
- proton + Prephenate => Carbon dioxide + Water + keto-phenylpyruvate in the cytosol. prephenate dehydratase (EC 4.2.1.51), encoded by 1116191.3.2755_10_13.peg.
- 2-Oxoglutarate + L-phenylalanine <=> L-glutamate + keto-phenylpyruvate in the cytosol. Phenylalanine Transaminase (EC 2.6.1.1, 2.6.1.42, 2.6.1.5, 2.6.1.57, 2.6.1.58, 2.6.1.9), encoded by 1116191.3.2158_20.peg or 1116191.3.4339_16.peg or 1116191.3.4720_21.peg or 1116191.3.934_21.peg.
- O2 + keto-phenylpyruvate => 2-Hydroxyphenylacetate + Carbon dioxide in the cytosol. Phenylpyruvate:Oxygen Oxidoreductase (Hydroxylating, Decarboxylating) (EC 1.13.11.27), encoded by ECP030481615_RS22845.
- Water + 2-Hydroxy-6-oxonona-2,4-diene-1,9-dioate => proton + 2-Oxopent-4-enoate + Succinate in the cytosol. 2-hydroxy-6-ketonona-2,4-dienedioic acid hydrolase (EC 3.7.1.-), encoded by ECP030481615_RS01805.
- Water + 2-Oxopent-4-enoate => 4-Hydroxy-2-oxopentanoate in the cytosol. 2-oxopent-4-enoate hydratase (EC 4.2.1.80), encoded by ECP030481615_RS01810.
- 4-Hydroxy-2-oxopentanoate => Acetaldehyde + Pyruvate in the cytosol. 4-hydroxy-2-oxopentanoate aldolase (EC 4.1.3.39), encoded by ECP030481615_RS01820.
- Water + 2-hydroxy-6-ketononatrienedioate => Fumarate + proton + 2-Oxopent-4-enoate in the cytosol. 2-hydroxy-6-ketononotrienedioate hydrolase (EC 3.7.1.14), encoded by ECP030481615_RS01805.
- proton + Melilotate + Nicotinamide adenine dinucleotide - reduced + O2 => 3-(2,3-Dihydroxyphenyl)propanoate + Water + Nicotinamide adenine dinucleotide in the cytosol. Melilotate 3-monooxygenase (EC 1.14.13.4), encoded by ECP030481615_RS01795.
- proton + Nicotinamide adenine dinucleotide - reduced + O2 + Phenylpropanoate => cis-3-(3-carboxyethyl)-3,5-cyclohexadiene-1,2-diol + Nicotinamide adenine dinucleotide in the cytosol. Phenylpropanoate Dioxygenase (EC 1.14.12.19), encoded by ECP030481615_RS13685 or ECP030481615_RS13690 or (ECP030481615_RS13705 and ECP030481615_RS13695).
- cis-3-(3-carboxyethyl)-3,5-cyclohexadiene-1,2-diol + Nicotinamide adenine dinucleotide => 3-(2,3-Dihydroxyphenyl)propanoate + proton + Nicotinamide adenine dinucleotide - reduced in the cytosol. 2,3-dihydroxyphenylpropionate dehydrogenase (EC 1.3.1.87), encoded by ECP030481615_RS13700.
- Water + Nicotinamide adenine dinucleotide + phenylacetaldehyde => 2 proton + Nicotinamide adenine dinucleotide - reduced + phenylacetate in the cytosol. Phenylacetaldehyde:NAD+ Oxidoreductase Phenylalanine Metabolism Styrene Degradation (EC 1.2.1.5), encoded by ECP030481615_RS07765.
- ATP + Coenzyme A + phenylacetate => AMP + phenylacetyl-CoA(4-) + Diphosphate in the cytosol. Phenylacetate Coenzyme A Ligase (EC 6.2.1.30), encoded by ECP030481615_RS07830.
- Water + O2 + phenylacetyl-CoA(4-) => cis-dihydrodiol derivative of phenylacetyl-CoA in the cytosol. predicted multicomponent oxygenase/reductase subunit for phenylacetic acid degradation (EC 1.14.13.149), no gene assigned.
- Coenzyme A + cis-dihydrodiol derivative of phenylacetyl-CoA + Water => Acetyl-CoA + 3-hydroxyadipyl-CoA in the cytosol. Beta-ketoadipyl-CoA thiolase (EC 2.3.1.16), no gene assigned.

Genes: ECP030481615_RS01795, 1116191.3.2755_10_13.peg, 1116191.3.2756_10_23.peg, 1116191.3.475_10.peg, 1116191.3.2466_9.peg, ECP030481615_RS13685, ECP030481615_RS13690, ECP030481615_RS12835, ECP030481615_RS09325, ECP030481615_RS14035, ECP030481615_RS13700, ECP030481615_RS18435, ECP030481615_RS09260, ECP030481615_RS01805, ECP030481615_RS01820, 1116191.3.2158_20.peg, 1116191.3.4339_16.peg, 1116191.3.4720_21.peg, 1116191.3.934_21.peg, ECP030481615_RS01810, ECP030481615_RS07830, ECP030481615_RS22845, ECP030481615_RS13705, ECP030481615_RS13695, 1116191.3.914_6.peg, ECP030481615_RS18150, ECP030481615_RS09255, 1116191.3.3631_1.peg, ECP030481615_RS07765